One subsystem of Path2Models BMID000000141022, a genome-scale metabolic model of Oenococcus oeni (strain ATCC BAA-331 / PSU-1): 5 reactions and 5 genes.
The model assigns no subsystems; reactions are grouped by the KEGG pathway of their KEGG reaction, so a group may be only a fragment of its pathway. Arrows are two-way because the pipeline did not curate directions.

reaction | equation | compartment | EC | gene rule | PMID
R07764 | H2O + (2E)-Octadecenoyl-[acp] <-> 3-Hydroxyoctadecanoyl-[acp] | intracellular | 4.2.1.134 | OEOE_1586 or OEOE_1595 | -
R07763 | H(+) + 3-Oxostearoyl-[acp] + NADPH <-> 3-Hydroxyoctadecanoyl-[acp] + NADP(+) | intracellular | 1.1.1.100 | OEOE_1589 | -
R07759 | H(+) + 3-oxooctadecanoyl-CoA(4-) + NADPH <-> 3-hydroxyoctadecanoyl-CoA(4-) + NADP(+) | intracellular | 1.1.1.-, 1.1.1.211, 1.1.1.330 | OEOE_1589 | -
R07762 | CO(2) + 3-Oxostearoyl-[acp] + holo-[acyl-carrier protein] <-> carboxyacetyl-[acyl-carrier protein] + palmitoyl-[acyl-carrier protein] | intracellular | 2.3.1.179, 2.3.1.199, 2.3.1.41 | OEOE_1588 | -
R07765 | H(+) + NADH(2-) + (2E)-Octadecenoyl-[acp] <-> Octadecanoyl-[acyl-carrier protein] + NAD(+) | intracellular | 1.3.1.93 | OEOE_1591 | -

Genes: OEOE_1586, OEOE_1595, OEOE_1588, OEOE_1589, OEOE_1591

Subsystem: Biosynthesis of unsaturated fatty acids